GCA_001025215.1 (dienerlab/2026_strain_course): 1,3-propanediol biosynthesis (engineered)
Organism: an organism or community that the file does not name
65 reactions and 5 genes.

reaction | equation | compartment | EC | gene rule | PMID
ATP:D-glucose 6-phosphotransferase | D-Glucose + ATP => H+ + ADP + D-glucose-6-phosphate | cytosol | 2.7.1.1, 2.7.1.2 | AP012330_1_1064 | -
D-glucose-6-phosphate aldose-ketose-isomerase | D-glucose-6-phosphate <=> D-fructose-6-phosphate | cytosol | 5.3.1.9 | AP012330_1_234 | -
ATP:D-fructose-6-phosphate 1-phosphotransferase | ATP + D-fructose-6-phosphate => H+ + ADP + D-fructose-1,6-bisphosphate | cytosol | 2.7.1.11 | - | -
D-fructose-1,6-bisphosphate D-glyceraldehyde-3-phosphate-lyase (glycerone-phosphate-forming) | D-fructose-1,6-bisphosphate <=> Glycerone-phosphate + Glyceraldehyde3-phosphate | cytosol | 4.1.2.13 | AP012330_1_55 | -
sn-Glycerol-3-phosphate:NAD+ 2-oxidoreductase | H+ + NADH + Glycerone-phosphate => NAD + Glycerol-3-phosphate | cytosol | 1.1.1.94 | AP012330_1_186 | -
sn-glycerol-3-phosphate phosphohydrolase | H2O + Glycerol-3-phosphate => Phosphate + Glycerol | cytosol | 3.1.3.21 | AP012330_1_1025 | -
Sedoheptulose 1,7-bisphosphate D-glyceraldehyde-3-phosphate-lyase | Sedoheptulose 1,7-bisphosphate <=> D-Erythrose4-phosphate + Glycerone-phosphate | cytosol | 4.1.2.13 | AP012330_1_55 | -
D-Fructose 1-phosphate D-glyceraldehyde-3-phosphate-lyase | D-fructose-1-phosphate <=> Glycerone-phosphate + D-Glyceraldehyde | cytosol | 4.1.2.13 | AP012330_1_55 | -
beta-D-fructose-1,6-bisphosphate D-glyceraldehyde-3-phosphate-lyase (glycerone-phosphate-forming) | 1,6-di-O-phosphonato-beta-D-fructofuranose <=> Glycerone-phosphate + Glyceraldehyde3-phosphate | cytosol | 4.1.2.13 | AP012330_1_55 | -
CTP:D-fructose-6-phosphate 1-phosphotransferase | CTP + D-fructose-6-phosphate => H+ + CDP + D-fructose-1,6-bisphosphate | cytosol | 2.7.1.11 | - | -
UTP:D-fructose-6-phosphate 1-phosphotransferase | UTP + D-fructose-6-phosphate => H+ + UDP + D-fructose-1,6-bisphosphate | cytosol | 2.7.1.11 | - | -
ITP:D-fructose-6-phosphate 1-phosphotransferase | ITP + D-fructose-6-phosphate => H+ + IDP + D-fructose-1,6-bisphosphate | cytosol | 2.7.1.11 | - | -
beta-D-Glucose 6-phosphate ketol-isomerase | beta-D-Glucose 6-phosphate <=> D-fructose-6-phosphate | cytosol | 5.3.1.9 | AP012330_1_234 | -
alpha-D-Glucose 6-phosphate ketol-isomerase | D-glucose-6-phosphate <=> beta-D-Glucose 6-phosphate | cytosol | 5.3.1.9 | AP012330_1_234 | -
ITP:D-glucose 6-phosphotransferase | D-Glucose + ITP => H+ + D-glucose-6-phosphate + IDP | cytosol | 2.7.1.1, 2.7.1.2 | AP012330_1_1064 | -
ATP:D-fructose 6-phosphotransferase | ATP + D-Fructose => H+ + ADP + D-fructose-6-phosphate | cytosol | 2.7.1.1, 2.7.1.2 | AP012330_1_1064 | -
ITP:D-fructose 6-phosphotransferase | D-Fructose + ITP => H+ + IDP + D-fructose-6-phosphate | cytosol | 2.7.1.1, 2.7.1.2 | AP012330_1_1064 | -
dATP:D-glucose 6-phosphotransferase | D-Glucose + dATP => H+ + D-glucose-6-phosphate + dADP | cytosol | 2.7.1.1, 2.7.1.2 | AP012330_1_1064 | -
dATP:D-fructose 6-phosphotransferase | D-Fructose + dATP => H+ + D-fructose-6-phosphate + dADP | cytosol | 2.7.1.1, 2.7.1.2 | AP012330_1_1064 | -
ATP:D-mannose 6-phosphotransferase | ATP + D-Mannose => H+ + ADP + D-mannose-6-phosphate | cytosol | 2.7.1.1, 2.7.1.2 | AP012330_1_1064 | -
ITP:D-mannose 6-phosphotransferase | ITP + D-Mannose => H+ + IDP + D-mannose-6-phosphate | cytosol | 2.7.1.1, 2.7.1.2 | AP012330_1_1064 | -
dATP:D-mannose 6-phosphotransferase | dATP + D-Mannose => H+ + dADP + D-mannose-6-phosphate | cytosol | 2.7.1.1, 2.7.1.2 | AP012330_1_1064 | -
ATP:beta-D-glucose 6-phosphotransferase | beta-D-Glucose + ATP => H+ + ADP + beta-D-Glucose 6-phosphate | cytosol | 2.7.1.1, 2.7.1.2 | AP012330_1_1064 | -
ATP:Sedoheptulose 7-phosphate 1-phosphotransferase | ATP + Sedoheptulose7-phosphate => H+ + ADP + Sedoheptulose 1,7-bisphosphate | cytosol | 2.7.1.11 | - | -
CTP:Sedoheptulose 7-phosphate 1-phosphotransferase | CTP + Sedoheptulose7-phosphate => H+ + CDP + Sedoheptulose 1,7-bisphosphate | cytosol | 2.7.1.11 | - | -
UTP:Sedoheptulose 7-phosphate 1-phosphotransferase | UTP + Sedoheptulose7-phosphate => H+ + UDP + Sedoheptulose 1,7-bisphosphate | cytosol | 2.7.1.11 | - | -
ITP:Sedoheptulose 7-phosphate 1-phosphotransferase | ITP + Sedoheptulose7-phosphate => H+ + IDP + Sedoheptulose 1,7-bisphosphate | cytosol | 2.7.1.11 | - | -
ATP:D-glucosamine 6-phosphotransferase | ATP + GLUM => H+ + ADP + D-Glucosamine phosphate | cytosol | 2.7.1.1, 2.7.1.2 | AP012330_1_1064 | -
ITP:D-glucosamine 6-phosphotransferase | ITP + GLUM => H+ + IDP + D-Glucosamine phosphate | cytosol | 2.7.1.1, 2.7.1.2 | AP012330_1_1064 | -
dATP:D-glucosamine 6-phosphotransferase | dATP + GLUM => H+ + D-Glucosamine phosphate + dADP | cytosol | 2.7.1.1, 2.7.1.2 | AP012330_1_1064 | -
ATP:D-hexose 6-phosphotransferase | ATP + D-Hexose => ADP + D-Hexose 6-phosphate | cytosol | 2.7.1.1, 2.7.1.2 | AP012330_1_1064 | -
ITP:D-hexose 6-phosphotransferase | ITP + D-Hexose => IDP + D-Hexose 6-phosphate | cytosol | 2.7.1.1, 2.7.1.2 | AP012330_1_1064 | -
dATP:D-hexose 6-phosphotransferase | dATP + D-Hexose => dADP + D-Hexose 6-phosphate | cytosol | 2.7.1.1, 2.7.1.2 | AP012330_1_1064 | -
ATP:D-hexose 6-phosphotransferase | ATP + Sorbitol => H+ + ADP + Sorbitol 6-phosphate | cytosol | 2.7.1.1, 2.7.1.2 | AP012330_1_1064 | -
ITP:D-hexose 6-phosphotransferase | ITP + Sorbitol => H+ + IDP + Sorbitol 6-phosphate | cytosol | 2.7.1.1, 2.7.1.2 | AP012330_1_1064 | -
dATP:D-hexose 6-phosphotransferase | Sorbitol + dATP => H+ + dADP + Sorbitol 6-phosphate | cytosol | 2.7.1.1, 2.7.1.2 | AP012330_1_1064 | -
ATP:D-tagatose-6-phosphate 1-phosphotransferase | ATP + D-Tagatose 6-phosphate => H+ + ADP + D-Tagatose 1,6-biphosphate | cytosol | 2.7.1.11 | - | -
CTP:D-Tagatose 6-phosphate 1-phosphotransferase | CTP + D-Tagatose 6-phosphate => H+ + CDP + D-Tagatose 1,6-biphosphate | cytosol | 2.7.1.11 | - | -
UTP:D-Tagatose 6-phosphate 1-phosphotransferase | UTP + D-Tagatose 6-phosphate => H+ + UDP + D-Tagatose 1,6-biphosphate | cytosol | 2.7.1.11 | - | -
ITP:D-Tagatose 6-phosphate 1-phosphotransferase | ITP + D-Tagatose 6-phosphate => H+ + IDP + D-Tagatose 1,6-biphosphate | cytosol | 2.7.1.11 | - | -
sn-glycerol-1-phosphate phosphohydrolase | H2O + DL-Glyceryl 1-phosphate => Phosphate + H+ + Glycerol | cytosol | 3.1.3.21 | AP012330_1_1025 | -
ITP:D-glucose 6-phosphotransferase | ITP + ALPHA-D-GLUCOSE => H+ + IDP + 6-O-phosphonato-alpha-D-glucopyranose | cytosol | 2.7.1.1, 2.7.1.2 | AP012330_1_1064 | -
alpha-D-Glucose 6-phosphate ketol-isomerase | 6-O-phosphonato-alpha-D-glucopyranose <=> 6-O-phosphonato-beta-D-fructofuranose | cytosol | 5.3.1.9 | AP012330_1_234 | -
CTP:D-fructose-6-phosphate 1-phosphotransferase | CTP + 6-O-phosphonato-beta-D-fructofuranose => H+ + CDP + 1,6-di-O-phosphonato-beta-D-fructofuranose | cytosol | 2.7.1.11 | - | -
UTP:D-fructose-6-phosphate 1-phosphotransferase | UTP + 6-O-phosphonato-beta-D-fructofuranose => H+ + UDP + 1,6-di-O-phosphonato-beta-D-fructofuranose | cytosol | 2.7.1.11 | - | -
ITP:D-fructose-6-phosphate 1-phosphotransferase | ITP + 6-O-phosphonato-beta-D-fructofuranose => H+ + IDP + 1,6-di-O-phosphonato-beta-D-fructofuranose | cytosol | 2.7.1.11 | - | -
ATP:D-fructose-6-phosphate 1-phosphotransferase | ATP + 6-O-phosphonato-beta-D-fructofuranose => H+ + ADP + 1,6-di-O-phosphonato-beta-D-fructofuranose | cytosol | 2.7.1.11 | - | -
ITP:D-glucose 6-phosphotransferase | beta-D-Glucose + ITP => H+ + IDP + beta-D-Glucose 6-phosphate | cytosol | 2.7.1.1, 2.7.1.2 | AP012330_1_1064 | -
ATP:D-fructose 6-phosphotransferase | ATP + D-Fructose => H+ + ADP + 6-O-phosphonato-beta-D-fructofuranose | cytosol | 2.7.1.1, 2.7.1.2 | AP012330_1_1064 | -
ITP:D-fructose 6-phosphotransferase | D-Fructose + ITP => H+ + IDP + 6-O-phosphonato-beta-D-fructofuranose | cytosol | 2.7.1.1, 2.7.1.2 | AP012330_1_1064 | -
dATP:D-glucose 6-phosphotransferase | dATP + ALPHA-D-GLUCOSE => H+ + dADP + 6-O-phosphonato-alpha-D-glucopyranose | cytosol | 2.7.1.1, 2.7.1.2 | AP012330_1_1064 | -
dATP:D-glucose 6-phosphotransferase | beta-D-Glucose + dATP => H+ + dADP + beta-D-Glucose 6-phosphate | cytosol | 2.7.1.1, 2.7.1.2 | AP012330_1_1064 | -
dATP:D-fructose 6-phosphotransferase | D-Fructose + dATP => H+ + dADP + 6-O-phosphonato-beta-D-fructofuranose | cytosol | 2.7.1.1, 2.7.1.2 | AP012330_1_1064 | -
ATP:D-mannose 6-phosphotransferase | ATP + ALPHA-D-MANNOSE => H+ + ADP + D-mannose-6-phosphate | cytosol | 2.7.1.1, 2.7.1.2 | AP012330_1_1064 | -
ATP:D-mannose 6-phosphotransferase | ATP + beta-D-Mannose => H+ + ADP + D-mannose-6-phosphate | cytosol | 2.7.1.1, 2.7.1.2 | AP012330_1_1064 | -
ITP:D-mannose 6-phosphotransferase | ITP + ALPHA-D-MANNOSE => H+ + IDP + D-mannose-6-phosphate | cytosol | 2.7.1.1, 2.7.1.2 | AP012330_1_1064 | -
ITP:D-mannose 6-phosphotransferase | ITP + beta-D-Mannose => H+ + IDP + D-mannose-6-phosphate | cytosol | 2.7.1.1, 2.7.1.2 | AP012330_1_1064 | -
dATP:D-mannose 6-phosphotransferase | dATP + ALPHA-D-MANNOSE => H+ + dADP + D-mannose-6-phosphate | cytosol | 2.7.1.1, 2.7.1.2 | AP012330_1_1064 | -
dATP:D-mannose 6-phosphotransferase | dATP + beta-D-Mannose => H+ + dADP + D-mannose-6-phosphate | cytosol | 2.7.1.1, 2.7.1.2 | AP012330_1_1064 | -
ATP:alpha-D-glucose 6-phosphotransferase | ATP + ALPHA-D-GLUCOSE => H+ + ADP + 6-O-phosphonato-alpha-D-glucopyranose | cytosol | 2.7.1.1, 2.7.1.2 | AP012330_1_1064 | -
ATP:D-glucosamine 6-phosphotransferase | ATP + beta-D-Glucosamine => H+ + ADP + D-Glucosamine phosphate | cytosol | 2.7.1.1, 2.7.1.2 | AP012330_1_1064 | -
ITP:D-glucosamine 6-phosphotransferase | ITP + beta-D-Glucosamine => H+ + IDP + D-Glucosamine phosphate | cytosol | 2.7.1.1, 2.7.1.2 | AP012330_1_1064 | -
dATP:D-glucosamine 6-phosphotransferase | dATP + beta-D-Glucosamine => H+ + D-Glucosamine phosphate + dADP | cytosol | 2.7.1.1, 2.7.1.2 | AP012330_1_1064 | -
ATP:D-fructose 6-phosphotransferase | ATP + FRUCTOSE => H+ + ADP + 6-O-phosphonato-beta-D-fructofuranose | cytosol | 2.7.1.1, 2.7.1.2 | AP012330_1_1064 | -
alpha-glycerophosphatase | H2O + 2,3-dihydroxypropyl phosphate => Phosphate + Glycerol | cytosol | 3.1.3.21 | AP012330_1_1025 | -